Path2Models BMID000000141849: One carbon pool by folate
Organism: Staphylothermus marinus (strain ATCC 43588 / DSM 3639 / F1)
16 reactions and 11 genes.
The model assigns no subsystems; reactions are grouped by the KEGG pathway of their KEGG reaction, so a group may be only a fragment of its pathway. Arrows are two-way because the pipeline did not curate directions.

- H(+) + (6R)-5,10-methylenetetrahydrofolate + dUMP + NADPH ⇌ dTMP + NADP(+) + (6S)-5,6,7,8-tetrahydrofolate in the intracellular. 5,10-methylenetetrahydrofolate,NADPH:dUMP C-methyltransferase (EC 2.1.1.148), encoded by thyX or MetaCyc_GHK2_1113_MONOMER.
- (6R)-5,10-methylenetetrahydrofolate + NADP(+) ⇌ (6R)-5,10-methenyltetrahydrofolate + NADPH in the intracellular. 5,10-methylenetetrahydrofolate:NADP+ oxidoreductase (EC 1.5.1.5), no gene assigned.
- H(+) + ATP + 5-Formyltetrahydrofolate ⇌ H(+) + (6R)-5,10-methenyltetrahydrofolate + ADP + phosphate in the intracellular. 5-Formyltetrahydrofolate cyclo-ligase (ADP-forming) (EC 6.3.3.2), encoded by SMAR_RS02490.
- H2O + (6R)-5,10-methenyltetrahydrofolate ⇌ H(+) + 5-Formyltetrahydrofolate in the intracellular. S-Aminomethyldihydrolipoylprotein:(6S)-tetrahydrofolate aminomethyltransferase (ammonia-forming) (EC 2.1.2.10), encoded by gcvT.
- (6R)-5,10-methylenetetrahydrofolate + NAD(+) ⇌ NADH(2-) + (6R)-5,10-methenyltetrahydrofolate in the intracellular. 5,10-methylenetetrahydrofolate:NAD+ oxidoreductase (EC 1.5.1.15, 1.5.1.5), no gene assigned.
- H2O + (6R)-5,10-methenyltetrahydrofolate ⇌ H(+) + 10-formyltetrahydrofolate(2-) in the intracellular. 5,10-Methenyltetrahydrofolate 5-hydrolase (decyclizing) (EC 3.5.4.9, 6.3.4.3), no gene assigned.
- 10-formyltetrahydrofolate(2-) + 5-amino-1-(5-phospho-D-ribosyl)imidazole-4-carboxamide(2-) ⇌ 5-formamido-1-(5-phospho-D-ribosyl)imidazole-4-carboxamide(2-) + (6S)-5,6,7,8-tetrahydrofolate in the intracellular. 10-Formyltetrahydrofolate:5'-phosphoribosyl-5-amino-4-imidazolecarboxamide formyltransferase (EC 2.1.2.3), encoded by SMAR_RS08470.
- (6R)-5,10-methylenetetrahydrofolate + H2O + glycine ⇌ L-serine + (6S)-5,6,7,8-tetrahydrofolate in the intracellular. 5,10-Methylenetetrahydrofolate:glycine hydroxymethyltransferase (EC 2.1.2.1), encoded by glyA or gcvT or MetaCyc_GHK2_1149_MONOMER.
- NH4(+) + dihydrolipoylprotein + (6R)-5,10-methylenetetrahydrofolate ⇌ (6S)-5,6,7,8-tetrahydrofolate + S(8)-aminomethyldihydrolipoylprotein in the intracellular. S-aminomethyldihydrolipoylprotein:(6S)-tetrahydrofolate aminomethyltransferase (ammonia-forming) (EC 2.1.2.10), encoded by gcvT or glyA.
- L-methionine zwitterion + (6S)-5,6,7,8-tetrahydrofolate ⇌ homocysteine zwitterion + 5-methyltetrahydrofolate(2-) in the intracellular. 5-Methyltetrahydrofolate:L-homocysteine S-methyltransferase (EC 2.1.1.13, 2.1.1.14), encoded by SMAR_RS02100 or SMAR_RS02105 or MetaCyc_GHK2_418_MONOMER or MetaCyc_GHK2_417_MONOMER.
- H(+) + 5-methyltetrahydrofolate(2-) + dimethyl sulfide ⇌ trimethylsulfonium + (6S)-5,6,7,8-tetrahydrofolate in the intracellular. Trimethylsulfonium:tetrahydrofolate N-methyltransferase (EC 2.1.1.19), no gene assigned.
- D-alanine zwitterion + (6R)-5,10-methylenetetrahydrofolate + H2O ⇌ 2-methylserine zwitterion + (6S)-5,6,7,8-tetrahydrofolate in the intracellular. 5,10-Methylenetetrahydrofolate:D-alanine 2-hydroxymethyltransferase (EC 2.1.2.7), encoded by glyA or gcvT.
- H2O + 10-formyltetrahydrofolate(2-) ⇌ H(+) + formate + (6S)-5,6,7,8-tetrahydrofolate in the intracellular. 10-Formyltetrahydrofolate amidohydrolase (EC 3.5.1.10), no gene assigned.
- ATP + formate + (6S)-5,6,7,8-tetrahydrofolate ⇌ 10-formyltetrahydrofolate(2-) + ADP + phosphate in the intracellular. Formate:tetrahydrofolate ligase (ADP-forming) (EC 3.5.4.9, 6.3.4.3), no gene assigned.
- H(+) + NADH(2-) + (6R)-5,10-methylenetetrahydrofolate ⇌ 5-methyltetrahydrofolate(2-) + NAD(+) in the intracellular. 5-methyltetrahydrofolate:NAD+ oxidoreductase (EC 1.5.1.20), no gene assigned.
- 2 H(+) + 2 reduced ferredoxin + (6R)-5,10-methylenetetrahydrofolate ⇌ 2 oxidized ferredoxin + 5-methyltetrahydrofolate(2-) in the intracellular. 5-methyltetrahydrofolate:ferredoxin oxidoreductase (EC 1.5.7.1), no gene assigned.

Genes: thyX, MetaCyc_GHK2_1113_MONOMER, glyA, gcvT, MetaCyc_GHK2_1149_MONOMER, SMAR_RS02100, SMAR_RS02105, MetaCyc_GHK2_418_MONOMER, MetaCyc_GHK2_417_MONOMER, SMAR_RS02490, SMAR_RS08470